iEco1345_Sakai (brunopalau/BIO334): Nucleotide Salvage Pathway
Organism: an organism or community that the file does not name
130 reactions and 74 genes.

- H2O + 2',3'-Cyclic UMP → 3'-UMP + H+ in the periplasm. 2',3'-cyclic-nucleotide phosphodiesterase (UMP) (periplasm) (EC 3.1.4.16), encoded by ECs5191.
- H2O + 3'-UMP → Phosphate + Uridine in the periplasm. 3'-nucleotidase (UMP) (periplasm), encoded by ECs5191.
- H2O + 2',3'-Cyclic CMP → 3'-cmp + H+ in the periplasm. 2',3'-cyclic-nucleotide phosphodiesterase (CMP) (periplasm) (EC 3.1.4.16), encoded by ECs5191.
- 3'-cmp + H2O → Cytidine + Phosphate in the periplasm. 3'-nucleotidase (CMP) (periplasm), encoded by ECs5191.
- H2O + 2',3'-Cyclic AMP → 3'-AMP + H+ in the periplasm. 2',3'-cyclic-nucleotide phosphodiesterase (AMP) (periplasm) (EC 3.1.4.16), encoded by ECs5191.
- H2O + 3'-AMP → Phosphate + Adenosine in the periplasm. 3'-nucleotidase (AMP) (periplasm), encoded by ECs5191.
- H2O + 2',3'-Cyclic GMP → 3'-GMP + H+ in the periplasm. 2',3'-cyclic-nucleotide phosphodiesterase (GMP) (periplasm) (EC 3.1.4.16), encoded by ECs5191.
- 3'-GMP + H2O → Phosphate + Guanosine in the periplasm. 3'-nucleotidase (GMP) (periplasm), encoded by ECs5191.
- AMP + ATP ⇌ 2 ADP in the cytosol. adenylate kinase (EC 2.7.4.3), encoded by ECs3929.
- GTP + AMP ⇌ ADP + GDP in the cytosol. adentylate kinase (GTP), encoded by ECs3935.
- ATP → Diphosphate + cAMP in the cytosol. adenylate cyclase (EC 4.6.1.1), encoded by ECs4736.
- cAMP + H2O → H+ + AMP in the cytosol. 3',5'-cyclic-nucleotide phosphodiesterase (EC 3.1.4.17), encoded by NONE.
- H2O + ADPribose → alpha-D-Ribose 5-phosphate + 2 H+ + AMP in the cytosol. ADPribose diphosphatase (EC 3.6.1.13), encoded by ECs4239 or ECs3922.
- H2O + AMP → alpha-D-Ribose 5-phosphate + Adenine in the cytosol. AMP nucleosidase (EC 3.2.2.4), encoded by ECs5037.
- Adenine + H2O + H+ → Ammonium + Hypoxanthine in the cytosol. adenine deaminase (EC 3.5.4.2), encoded by ECs4602.
- H2O + NAD+ + Hypoxanthine → H+ + NADH + Xanthine in the cytosol. hypoxanthine dehydrogenase, encoded by ECs3739 and ECs3740 and ECs3741.
- H2O + NAD+ + Xanthine → H+ + NADH + Urate in the cytosol. xanthine dehydrogenase (EC 1.1.1.204), encoded by ECs3739 and ECs3740 and ECs3741.
- 5-Phospho-alpha-D-ribose 1-diphosphate + Xanthine → Diphosphate + Xanthosine 5'-phosphate in the cytosol. xanthine phosphoribosyltransferase (EC 2.4.2.22), encoded by ECs3692.
- H2O + Xanthosine 5'-phosphate → Phosphate + Xanthosine in the cytosol. 5'-nucleotidase (XMP) (EC 3.1.3.5), encoded by ECs3598.
- H2O + Xanthosine → D-Ribose + Xanthine in the cytosol. Xanthosine hydrolase (EC 3.2.2.8), encoded by ECs3360.
- 5-Phospho-alpha-D-ribose 1-diphosphate + Hypoxanthine → IMP + Diphosphate in the cytosol. hypoxanthine phosphoribosyltransferase (Hypoxanthine) (EC 2.4.2.8), encoded by ECs0265 or ECs0129.
- H2O + IMP → Inosine + Phosphate in the cytosol. 5'-nucleotidase (IMP) (EC 3.1.3.5), encoded by ECs3598.
- Inosine + H2O → D-Ribose + Hypoxanthine in the cytosol. Inosine hydrolase (EC 3.2.2.8), encoded by ECs3359.
- Inosine + Phosphate ⇌ alpha-D-Ribose 1-phosphate + Hypoxanthine in the cytosol. purine-nucleoside phosphorylase (Inosine) (EC 2.4.2.1), encoded by ECs5343.
- Deoxyinosine + Phosphate ⇌ 2-Deoxy-D-ribose 1-phosphate + Hypoxanthine in the cytosol. purine-nucleoside phosphorylase (Deoxyinosine) (EC 2.4.2.1), encoded by ECs5343.
- Deoxyuridine + Phosphate ⇌ 2-Deoxy-D-ribose 1-phosphate + Uracil in the cytosol. deoxyuridine phosphorylase, encoded by ECs5343.
- Deoxyadenosine + Phosphate ⇌ Adenine + 2-Deoxy-D-ribose 1-phosphate in the cytosol. purine-nucleoside phosphorylase (Deoxyadenosine) (EC 2.4.2.1), encoded by ECs5343.
- Phosphate + Deoxyguanosine ⇌ 2-Deoxy-D-ribose 1-phosphate + Guanine in the cytosol. purine-nucleoside phosphorylase (Deoxyguanosine) (EC 2.4.2.1), encoded by ECs5343.
- Phosphate + Thymidine ⇌ Thymine + 2-Deoxy-D-ribose 1-phosphate in the cytosol. thymidine phosphorylase (EC 2.4.2.4), encoded by NONE.
- Guanine + H+ + H2O → Ammonium + Xanthine in the cytosol. guanine deaminase (EC 3.5.4.3), encoded by ECs3756.
- 5-Phospho-alpha-D-ribose 1-diphosphate + Guanine → GMP + Diphosphate in the cytosol. guanine phosphoribosyltransferase (EC 2.4.2.8), encoded by ECs0265 or ECs0129.
- ATP + GMP ⇌ ADP + GDP in the cytosol. guanylate kinase (GMP:ATP) (EC 2.7.4.8), encoded by ECs4523.
- H2O + GMP → Guanosine + Phosphate in the cytosol. 5'-nucleotidase (GMP) (EC 3.1.3.5), encoded by ECs3598.
- Guanosine + ATP → H+ + GMP + ADP in the cytosol. guanosine kinase, encoded by ECs3963.
- Guanosine + Phosphate ⇌ alpha-D-Ribose 1-phosphate + Guanine in the cytosol. purine-nucleoside phosphorylase (Guanosine) (EC 2.4.2.1), encoded by ECs5343.
- Phosphate + Adenosine ⇌ Adenine + alpha-D-Ribose 1-phosphate in the cytosol. purine-nucleoside phosphorylase (Adenosine) (EC 2.4.2.1), encoded by ECs5343.
- 5-Phospho-alpha-D-ribose 1-diphosphate + Adenine → AMP + Diphosphate in the cytosol. adenine phosphoribosyltransferase (EC 2.4.2.7), encoded by ECs3928.
- Uridine + Phosphate ⇌ alpha-D-Ribose 1-phosphate + Uracil in the cytosol. pyrimidine-nucleoside phosphorylase (uracil) (EC 2.4.2.2), encoded by ECs4761.
- 5-Phospho-alpha-D-ribose 1-diphosphate + Uracil → UMP + Diphosphate in the cytosol. uracil phosphoribosyltransferase (EC 2.4.2.9), encoded by ECs3360.
- H2O + UMP → Phosphate + Uridine in the cytosol. 5'-nucleotidase (UMP) (EC 3.1.3.5), encoded by ECs3598 or ECs5332.
- GTP + Uridine → GDP + H+ + UMP in the cytosol. uridine kinase (GTP:Uridine) (EC 2.7.1.48), encoded by ECs5139.
- UMP + ATP ⇌ UDP + ADP in the cytosol. UMP kinase (EC 2.7.4.14), encoded by ECs0993 or ECs0173.
- Inosine + ATP → H+ + ADP + IMP in the cytosol. insosine kinase (EC 2.7.1.73), encoded by ECs3971.
- H2O + P1,P4-Bis(5'-adenosyl) tetraphosphate → 2 H+ + 2 ADP in the cytosol. Ap4A hydrolase (EC 3.6.1.41), encoded by ECs3407.
- H2O + P1,P5-Bis(5'-adenosyl) pentaphosphate → ADP + 2 H+ + ATP in the cytosol. Ap5A hydrolase, encoded by ECs3417.
- H+ + H2O + ATP → Ammonium + ITP in the cytosol. ATP amine hydrolysis (spontaneous), spontaneous (no gene).
- AMP + ITP ⇌ IDP + ADP in the cytosol. adentylate kinase (ITP), encoded by ECs3935.
- H2O + ITP → IDP + H+ + Phosphate in the cytosol. nucleoside-triphosphatase (ITP) (EC 3.6.1.15), encoded by ECs5352 or ECs5140.
- H2O + ITP → Diphosphate + H+ + IMP in the cytosol. Nucleoside triphosphate pyrophosphorylase (itp) (EC 3.6.1.19), encoded by ECs3830.
- H2O + CMP → alpha-D-Ribose 5-phosphate + Cytosine in the cytosol. CMP nucleosidase (EC 3.2.2.10), encoded by NONE.
- Cytosine + H+ + H2O → Ammonium + Uracil in the cytosol. Cytosine deaminase (EC 3.5.4.1), encoded by ECs3692.
- CMP + ATP ⇌ CDP + ADP in the cytosol. cytidylate kinase (CMP) (EC 2.7.4.14), encoded by ECs4438.
- CDP + ATP ⇌ CTP + ADP in the cytosol. nucleoside-diphosphate kinase (ATP:CDP) (EC 2.7.4.6), encoded by ECs3380 or ECs0527.
- CTP + H2O → H+ + Phosphate + CDP in the cytosol. nucleoside-triphosphatase (CTP) (EC 3.6.1.15), encoded by ECs5140.
- Reduced thioredoxin + CDP → H2O + dCDP + Oxidized thioredoxin in the cytosol. ribonucleoside-diphosphate reductase (CDP) (EC 1.17.4.1), encoded by (ECs3117 and ECs3118 and ECs3448) or (ECs3117 and ECs3118 and ECs4714).
- dCMP + ATP ⇌ ADP + dCDP in the cytosol. cytidylate kinase (dCMP) (EC 2.7.4.14), encoded by ECs4438.
- dCDP + ATP ⇌ dCTP + ADP in the cytosol. nucleoside-diphosphate kinase (ATP:dCDP) (EC 2.7.4.6), encoded by ECs0527 or ECs3380.
- dCTP + H+ + H2O → Ammonium + dUTP in the cytosol. dCTP deaminase (EC 3.5.4.13), encoded by ECs5139.
- H2O + dUTP → dUMP + H+ + Diphosphate in the cytosol. dUTP diphosphatase (EC 3.6.1.23), encoded by ECs4515 or ECs3139.
- dUMP + H2O → Phosphate + Deoxyuridine in the cytosol. 5'-nucleotidase (dUMP) (EC 3.1.3.5), encoded by ECs3175 or ECs3598 or ECs5332.
- ATP + Deoxyuridine → dUMP + H+ + ADP in the cytosol. deoxyuridine kinase (ATP:Deoxyuridine), encoded by ECs4751.
- dUMP + 5,10-Methylenetetrahydrofolate → dTMP + 7,8-Dihydrofolate in the cytosol. thymidylate synthase (EC 2.1.1.45), encoded by ECs3684.
- dTMP + ATP ⇌ dTDP + ADP in the cytosol. dTMP kinase (EC 2.7.4.9), encoded by ECs4751.
- ATP + dTDP ⇌ dTTP + ADP in the cytosol. nucleoside-diphosphate kinase (ATP:dTDP) (EC 2.7.4.6), encoded by ECs0527 or ECs3380.
- dTTP + H2O → Diphosphate + dTMP + H+ in the cytosol. Nucleoside triphosphate pyrophosphorylase (dttp), encoded by ECs3641 or ECs3139.
- dTMP + H2O → Phosphate + Thymidine in the cytosol. 5'-nucleotidase (dTMP) (EC 3.1.3.5), encoded by ECs3175 or ECs3598 or ECs5332.
- Thymidine + ATP → dTMP + H+ + ADP in the cytosol. thymidine kinase (ATP:thymidine) (EC 2.7.1.21), encoded by ECs4751.
- dUMP + ATP ⇌ ADP + dUDP in the cytosol. uridylate kinase (dUMP), encoded by ECs3640.
- dUDP + ATP ⇌ dUTP + ADP in the cytosol. nucleoside-diphosphate kinase (ATP:dUDP) (EC 2.7.4.6), encoded by ECs0527 or ECs3380.
- dCTP + H2O → H+ + dCMP + Diphosphate in the cytosol. Nucleoside triphosphate pyrophosphorylase (dctp), encoded by ECs3641 or ECs2465 or ECs3139.
- dCMP + H2O → Deoxycytidine + Phosphate in the cytosol. 5'-nucleotidase (dCMP) (EC 3.1.3.5), encoded by ECs3175 or ECs3598.
- Deoxycytidine + H+ + H2O → Deoxyuridine + Ammonium in the cytosol. deoxycytidine deaminase (EC 3.5.4.14), encoded by ECs5186.
- CDP + glutaredoxin (reduced) → glutaredoxin (oxidized) + dCDP + H2O in the cytosol. ribonucleoside-diphosphate reductase (CDP) (glutaredoxin), encoded by (ECs2363 and ECs3538 and ECs3539) or (ECs1442 and ECs3538 and ECs3539) or (ECs0929 and ECs3538 and ECs3539) or (ECs3538 and ECs3539 and ECs4488).
- CTP + H2O → H+ + CMP + Diphosphate in the cytosol. Nucleoside triphosphate pyrophosphorylase (ctp), encoded by ECs3641 or ECs2465.
- CTP + flavodoxin (reduced) → flavodoxin (oxidized) + H2O + dCTP in the cytosol. ribonucleoside-triphosphate reductase (CTP) (flavodoxin), encoded by (ECs3767 and ECs5215) or (ECs0715 and ECs4849 and ECs5214 and ECs5215) or (ECs0715 and ECs5215) or (ECs3767 and ECs4849 and ECs5214 and ECs5215).
- P1,P4-Bis(5'-guanosyl) tetraphosphate + H2O → 2 H+ + 2 GDP in the cytosol. Gp4G hydrolase, encoded by ECs3418.
- GTP + H+ + H2O → XTP + Ammonium in the cytosol. GTP amine hydrolysis (spontaneous), spontaneous (no gene).
- XTP + H2O → H+ + Phosphate + XDP in the cytosol. nucleoside-triphosphatase (XTP) (EC 3.6.1.15), encoded by ECs5352.
- XTP + H2O → H+ + Diphosphate + Xanthosine 5'-phosphate in the cytosol. Nucleoside triphosphate pyrophosphorylase (xtp) (EC 3.6.1.19), encoded by ECs3830.
- ATP + GDP ⇌ GTP + ADP in the cytosol. nucleoside-diphosphate kinase (ATP:GDP) (EC 2.7.4.6), encoded by ECs0527 or ECs3380.
- UDP + ATP ⇌ UTP + ADP in the cytosol. nucleoside-diphosphate kinase (ATP:UDP) (EC 2.7.4.6), encoded by ECs0527 or ECs3380.
- UTP + H2O → H+ + Diphosphate + UMP in the cytosol. Nucleoside triphosphate pyrophosphorylase (utp), encoded by ECs3641.
- flavodoxin (reduced) + UTP → flavodoxin (oxidized) + dUTP + H2O in the cytosol. ribonucleoside-triphosphate reductase (UTP) (flavodoxin), encoded by (ECs0715 and ECs4849 and ECs5214 and ECs5215) or (ECs3767 and ECs5215) or (ECs0715 and ECs5215) or (ECs3767 and ECs4849 and ECs5214 and ECs5215).
- H+ + Nicotinate D-ribonucleotide + ATP ⇌ Diphosphate + Deamino-NAD+ in the cytosol. nicotinate-nucleotide adenylyltransferase (EC 2.7.7.18), encoded by ECs4295.
- H2O + Xanthosine 5'-phosphate → Xanthosine + Phosphate in the periplasm. 5'-nucleotidase (XMP) (EC 3.1.3.5), encoded by ECs0533 or ECs5037.
- H2O + IMP → Phosphate + Inosine in the periplasm. 5'-nucleotidase (IMP) (EC 3.1.3.5), encoded by ECs0533 or ECs5037.
- H2O + dIMP → Deoxyinosine + Phosphate in the periplasm. 5'-nucleotidase (dIMP) (periplasm) (EC 3.1.3.5), encoded by ECs0533 or ECs5037.
- H2O + dUMP → Phosphate + Deoxyuridine in the periplasm. 5'-nucleotidase (dUMP) (EC 3.1.3.5), encoded by ECs0533 or ECs5037.
- H2O + UMP → Phosphate + Uridine in the periplasm. 5'-nucleotidase (UMP) (EC 3.1.3.5), encoded by ECs0533 or ECs5037.
- H2O + dCMP → Deoxycytidine + Phosphate in the periplasm. 5'-nucleotidase (dCMP) (EC 3.1.3.5), encoded by ECs0533 or ECs5037.
- CMP + H2O → Phosphate + Cytidine in the cytosol. 5'-nucleotidase (CMP) (EC 3.1.3.5), encoded by ECs3598.
- H2O + H+ + Cytidine → Uridine + Ammonium in the cytosol. cytidine deaminase (EC 3.5.4.5), encoded by ECs5186.
- GTP + Cytidine → CMP + H+ + GDP in the cytosol. cytidine kinase (GTP), encoded by ECs5139.
- H2O + CMP → Cytidine + Phosphate in the periplasm. 5'-nucleotidase (CMP) (EC 3.1.3.5), encoded by ECs0533 or ECs5037.
- H2O + dTMP → Phosphate + Thymidine in the periplasm. 5'-nucleotidase (dTMP) (EC 3.1.3.5), encoded by ECs0533 or ECs5037.
- H2O + dAMP → Deoxyadenosine + Phosphate in the periplasm. 5'-nucleotidase (dAMP) (EC 3.1.3.5), encoded by ECs0533 or ECs5037.
- H2O + AMP → Phosphate + Adenosine in the cytosol. 5'-nucleotidase (AMP) (EC 3.1.3.5), encoded by ECs3598.
- H+ + H2O + Adenosine → Inosine + Ammonium in the cytosol. Adenosine deaminase (EC 3.5.4.4), encoded by ECs4851.
- Adenosine + ATP → H+ + AMP + ADP in the cytosol. adenosine kinase (EC 2.7.1.20), encoded by ECs3941.
- H2O + AMP → Phosphate + Adenosine in the periplasm. 5'-nucleotidase (AMP) (EC 3.1.3.5), encoded by ECs0533 or ECs5037.
- H2O + dGMP → Deoxyguanosine + Phosphate in the periplasm. 5'-nucleotidase (dGMP) (EC 3.1.3.5), encoded by ECs0533 or ECs5037.
- GMP + H2O → Phosphate + Guanosine in the periplasm. 5'-nucleotidase (GMP) (EC 3.1.3.5), encoded by ECs0533 or ECs5037.
- H2O + ATP → H+ + Phosphate + ADP in the cytosol. nucleoside-triphosphatase (ATP) (EC 3.6.1.15), encoded by ECs0689 or ECs5140.
- GTP + H2O → GDP + H+ + Phosphate in the cytosol. nucleoside-triphosphatase (GTP) (EC 3.6.1.15), encoded by ECs5140.
- H2O + GTP → GDP + H+ + Phosphate in the periplasm. nucleoside-triphosphatase (GTP) (periplasm) (EC 3.6.1.15), encoded by ECs4694.
- GTP + H2O → Diphosphate + H+ + GMP in the cytosol. Nucleoside triphosphate pyrophosphorylase (gtp), encoded by ECs3641 or ECs0103.
- ATP + H2O → Diphosphate + H+ + AMP in the cytosol. Nucleoside triphosphate pyrophosphorylase (atp), encoded by ECs3641.
- GTP + H2O → Guanosine + Inorganic triphosphate in the cytosol. Nucleoside triphosphate tripolyhydrolase (EC 3.1.5.1), encoded by ECs3620.
- Reduced thioredoxin + ADP → H2O + dADP + Oxidized thioredoxin in the cytosol. ribonucleoside-diphosphate reductase (ADP) (EC 1.17.4.1), encoded by (ECs3117 and ECs3118 and ECs4714) or (ECs3117 and ECs3118 and ECs3448).
- ATP + dAMP ⇌ ADP + dADP in the cytosol. deoxyadenylate kinase (EC 2.7.4.11), encoded by ECs3946.
- ATP + dADP ⇌ dATP + ADP in the cytosol. nucleoside-diphosphate kinase (ATP:dADP) (EC 2.7.4.6), encoded by ECs0527 or ECs3380.
- H+ + H2O + dATP → dITP + Ammonium in the cytosol. dATP amine hydrolysis (spontaneous), spontaneous (no gene).
- dITP + H2O → dIDP + H+ + Phosphate in the cytosol. nucleoside-triphosphatase (dITP) (EC 3.6.1.15), encoded by ECs5352.
- dITP + H2O → H+ + dIMP + Diphosphate in the cytosol. Nucleoside triphosphate pyrophosphorylase (ditp) (EC 3.6.1.19), encoded by ECs3830.
- dIMP + H2O → Deoxyinosine + Phosphate in the cytosol. 5'-nucleotidase (dIMP) (EC 3.1.3.5), encoded by ECs3175 or ECs3598.
- H2O + dATP → Diphosphate + H+ + dAMP in the cytosol. Nucleoside triphosphate pyrophosphorylase (datp), encoded by ECs3641 or ECs2575.
- H2O + dAMP → Phosphate + Deoxyadenosine in the cytosol. 5'-nucleotidase (dAMP) (EC 3.1.3.5), encoded by ECs3175 or ECs3598.
- H+ + H2O + Deoxyadenosine → Deoxyinosine + Ammonium in the cytosol. Deoxyadenosine deaminase, encoded by ECs4852.
- glutaredoxin (reduced) + ADP → glutaredoxin (oxidized) + dADP + H2O in the cytosol. ribonucleoside-diphosphate reductase (ADP) (glutaredoxin), encoded by (ECs2363 and ECs3538 and ECs3539) or (ECs0929 and ECs3538 and ECs3539) or (ECs1442 and ECs3538 and ECs3539) or (ECs3538 and ECs3539 and ECs4488).
- Reduced thioredoxin + GDP → dGDP + H2O + Oxidized thioredoxin in the cytosol. ribonucleoside-diphosphate reductase (GDP) (EC 1.17.4.1), encoded by (ECs3117 and ECs3118 and ECs3448) or (ECs3117 and ECs3118 and ECs4714).
- dGMP + ATP ⇌ dGDP + ADP in the cytosol. deoxyguanylate kinase (dGMP:ATP) (EC 2.7.4.8), encoded by ECs4523.
- dGDP + ATP ⇌ dGTP + ADP in the cytosol. nucleoside-diphosphate kinase (ATP:dGDP) (EC 2.7.4.6), encoded by ECs0527 or ECs3380.
- dGTP + H2O → Diphosphate + H+ + dGMP in the cytosol. Nucleoside triphosphate pyrophosphorylase (dgtp), encoded by ECs3641 or ECs0103.
- H2O + dGMP → Phosphate + Deoxyguanosine in the cytosol. 5'-nucleotidase (dGMP) (EC 3.1.3.5), encoded by ECs3175 or ECs3598.
- dGTP + H2O → Deoxyguanosine + Inorganic triphosphate in the cytosol. Nucleoside triphosphate tripolyhydrolase (EC 3.1.5.1), encoded by ECs3604.
- glutaredoxin (reduced) + GDP → dGDP + glutaredoxin (oxidized) + H2O in the cytosol. ribonucleoside-diphosphate reductase (GDP) (glutaredoxin), encoded by (ECs3538 and ECs3539 and ECs4488) or (ECs1442 and ECs3538 and ECs3539) or (ECs2363 and ECs3538 and ECs3539) or (ECs0929 and ECs3538 and ECs3539).
- Reduced thioredoxin + UDP → H2O + dUDP + Oxidized thioredoxin in the cytosol. ribonucleoside-diphosphate reductase (UDP) (EC 1.17.4.1), encoded by (ECs3117 and ECs3118 and ECs3448) or (ECs3117 and ECs3118 and ECs4714).
- glutaredoxin (reduced) + UDP → glutaredoxin (oxidized) + H2O + dUDP in the cytosol. ribonucleoside-diphosphate reductase (UDP) (glutaredoxin), encoded by (ECs1442 and ECs3538 and ECs3539) or (ECs3538 and ECs3539 and ECs4488) or (ECs2363 and ECs3538 and ECs3539) or (ECs0929 and ECs3538 and ECs3539).
- flavodoxin (reduced) + ATP → flavodoxin (oxidized) + H2O + dATP in the cytosol. ribonucleoside-triphosphate reductase (ATP) (flavodoxin), encoded by (ECs3767 and ECs4849 and ECs5214 and ECs5215) or (ECs3767 and ECs5215) or (ECs0715 and ECs5215) or (ECs0715 and ECs4849 and ECs5214 and ECs5215).
- flavodoxin (reduced) + GTP → dGTP + H2O + flavodoxin (oxidized) in the cytosol. ribonucleoside-triphosphate reductase (GTP) (flavodoxin), encoded by (ECs0715 and ECs5215) or (ECs3767 and ECs5215) or (ECs3767 and ECs4849 and ECs5214 and ECs5215) or (ECs0715 and ECs4849 and ECs5214 and ECs5215).